Amino sugar and nucleotide sugar metabolism in Streptomyces scabiei 87.22
Subsystem of KBase model GCF_000091305.1, a genome-scale metabolic model of Streptomyces scabiei 87.22. It holds 13 reactions and 26 genes.
The model file names no subsystems; reactions are grouped by the subsystem or pathway that their identifiers have in BiGG, VMH, KEGG or MetaCyc, so a group may be only a fragment of its pathway.

1. N-Acetyl-D-glucosamine-6-phosphate amidohydrolase (rxn01484_c0), EC 3.5.1.25
   H2O + N-Acetyl-D-glucosamine 6-phosphate <=> Acetate + D-Glucosamine phosphate  (cytosol)
   Genes: SCAB_RS24020

2. D-glucosamine-6-phosphate aminohydrolase (ketol isomerizing) (rxn00552_c0), EC 3.5.99.6
   H2O + D-Glucosamine phosphate => NH3 + D-fructose-6-phosphate  (cytosol)
   Genes: SCAB_RS14315 or SCAB_RS39635

3. D-Glucosamine 1-phosphate 1,6-phosphomutase (rxn01485_c0), EC 5.4.2.10
   D-Glucosamine1-phosphate <=> D-Glucosamine phosphate  (cytosol)
   Genes: SCAB_RS17350

4. UDP-N-acetylmuramate:NADP+ oxidoreductase (rxn02285_c0), EC 1.1.1.158, 1.3.1.98
   NADP + UDP-MurNAc <=> NADPH + H+ + UDP-N-acetylglucosamine enolpyruvate  (cytosol)
   Genes: SCAB_RS17690

5. Phosphoenolpyruvate:UDP-N-acetyl-D-glucosamine 1-carboxyvinyl-transferase (rxn00461_c0), EC 2.5.1.7
   UDP-N-acetylglucosamine + Phosphoenolpyruvate <=> Phosphate + UDP-N-acetylglucosamine enolpyruvate  (cytosol)
   Genes: SCAB_RS23220 and SCAB_RS26690 and SCAB_RS09995

6. chitobiose N-acetylglucosaminohydrolase (rxn00016_c0), EC 3.2.1.52
   H2O + Chitobiose => 2 N-Acetyl-D-glucosamine  (cytosol)
   Genes: SCAB_RS16705 and SCAB_RS27825 and SCAB_RS26720 and SCAB_RS36980 and SCAB_RS14320

7. Acetyl-CoA:D-glucosamine-1-phosphate N-acetyltransferase (rxn03638_c0), EC 2.3.1.157
   Acetyl-CoA + D-Glucosamine1-phosphate => CoA + H+ + N-Acetyl-D-glucosamine1-phosphate  (cytosol)
   Genes: SCAB_RS26245 and SCAB_RS25835

8. UTP:N-acetyl-alpha-D-glucosamine-1-phosphate uridylyltransferase (rxn00293_c0), EC 2.7.7.23
   UTP + N-Acetyl-D-glucosamine1-phosphate <=> PPi + UDP-N-acetylglucosamine  (cytosol)
   Genes: SCAB_RS26245 and SCAB_RS25835

9. UDP-N-acetyl-D-glucosamine 4-epimerase (rxn00295_c0), EC 5.1.3.2, 5.1.3.7
   UDP-N-acetylglucosamine <=> UDP-N-acetyl-D-galactosamine  (cytosol)
   Genes: SCAB_RS11095 and SCAB_RS26505 and SCAB_RS25755 and SCAB_RS06220 and SCAB_RS10160 and SCAB_RS01335 and SCAB_RS33665

10. N-Acetylneuraminate pyruvate-lyase (N-acetyl-D-mannosamine-forming) (rxn01322_c0), EC 2.7.1.59, 4.1.3.3, 4.2.1.66
   Neu5Ac <=> Pyruvate + N-Acetyl-D-mannosamine  (cytosol)
   Genes: SCAB_RS42735

11. phosphoenolpyruvate:N-acetyl-D-mannosamine C-(1-carboxyvinyl)transferase (phosphate-hydrolysing, 2-carboxy-2-oxoethyl-forming) (rxn01316_c0), EC 2.5.1.56, 4.1.3.19
   H2O + Phosphoenolpyruvate + N-Acetyl-D-mannosamine => Phosphate + Neu5Ac  (cytosol)
   Genes: SCAB_RS16595

12. CTP:N-acetylneuraminate cytidylyltransferase (rxn00827_c0), EC 2.7.7.43
   CTP + Neu5Ac => PPi + H+ + CMP-N-acetylneuraminate  (cytosol)
   Genes: SCAB_RS16600

13. ATP:N-acyl-D-mannosamine 6-phosphotransferase (rxn01951_c0), EC 2.7.1.60
   ATP + N-Acetyl-D-mannosamine <=> ADP + H+ + N-Acetylmannosamine 6-phosphate  (cytosol)
   Genes: SCAB_RS09945